phosphopantothenate biosynthesis I in an organism or community that the file does not name
Subsystem of filtered-Reactions.tbl (DriesClose/Validation-PaRMMoSaHN), a genome-scale metabolic model of an organism or community that the file does not name. It holds 4 reactions and 2 genes.

reaction | equation | compartment | EC | gene rule | PMID
(R)-Pantoate:beta-alanine ligase (AMP-forming) | ATP + beta-Alanine + Pantoate -> PPi + 2 H+ + AMP + PAN | cytosol | 6.3.2.1 | HFBJIN_13615 | -
ATP:pantothenate 4'-phosphotransferase | ATP + PAN -> H+ + ADP + 4-phosphopantothenate | cytosol | 2.7.1.33 | HFBJIN_00615 | -
ATP:pantothenate 4'-phosphotransferase | ATP + Pantetheine -> H+ + ADP + Phosphopantetheine | cytosol | 2.7.1.33 | HFBJIN_00615 | -
ATP:pantothenate 4'-phosphotransferase | ATP + N-Pantothenoylcysteine -> H+ + ADP + (R)-4'-Phosphopantothenoyl-L-cysteine | cytosol | 2.7.1.33 | HFBJIN_00615 | -